One subsystem of Path2Models BMID000000142369, a genome-scale metabolic model of Mycobacterium bovis BCG str. Korea 1168P: 2 reactions and 4 genes.
The model assigns no subsystems; reactions are grouped by the KEGG pathway of their KEGG reaction, so a group may be only a fragment of its pathway. Arrows are two-way because the pipeline did not curate directions.

reaction | equation | compartment | EC | gene rule | PMID
chorismate hydroxymutase | chorismate(2-) <-> isochorismate(2-) | intracellular | 5.4.4.2, 5.4.99.6 | K60_033430 or K60_040750 or K60_041090 or K60_024720 | -
isochorismate pyruvate-lyase (salicylate-forming) | pyruvate + salicylate <-> isochorismate(2-) | intracellular | 4.2.99.21 | K60_024720 | -

Genes: K60_033430, K60_040750, K60_041090, K60_024720

Subsystem: Biosynthesis of siderophore group nonribosomal peptides